One subsystem of Lactobacillus plantarum strain SF2A35B (Tjmoutinho/Lactobacillus), a genome-scale metabolic model of Lactiplantibacillus plantarum: 7 reactions and 4 genes.
The model file names no subsystems; reactions are grouped by the subsystem or pathway that their identifiers have in BiGG, VMH, KEGG or MetaCyc, so a group may be only a fragment of its pathway.

- H2O + N-acetyl-LL-2,6-diaminopimelate ⇌ Acetate + LL-2,6-Diaminopimelate in the cytosol. N6-Acetyl-LL-2,6-diaminoheptanedioate amidohydrolase (EC 3.5.1.47), encoded by 1590_._174_._peg_._1501.
- LL-2,6-Diaminopimelate ⇌ meso-2,6-Diaminopimelate in the cytosol. LL-2,6-Diaminoheptanedioate 2-epimerase (EC 5.1.1.7), encoded by 1590_._174_._peg_._709.
- H+ + meso-2,6-Diaminopimelate ⇌ CO2 + L-Lysine in the cytosol. meso-2,6-diaminoheptanedioate carboxy-lyase (L-lysine-forming) (EC 4.1.1.20), encoded by 1590_._174_._peg_._274.
- ATP + meso-2,6-Diaminopimelate + UDP-N-acetylmuramoyl-L-alanyl-D-glutamate → ADP + Phosphate + H+ + UDP-N-acetylmuramoyl-L-alanyl-D-gamma-glutamyl-meso-2-6-diaminopimelate in the cytosol. UDP-N-acetylmuramoyl-L-alanyl-D-glutamate:(L)-meso-2,6-diaminoheptanedioate gamma-ligase (ADP-forming) (EC 6.3.2.13), no gene assigned.
- ATP + Ala-Ala + UDP-N-acetylmuramoyl-L-alanyl-D-gamma-glutamyl-meso-2-6-diaminopimelate → ADP + Phosphate + H+ + UDP-N-acetylmuramoyl-L-alanyl-D-glutamyl-6-carboxy-L-lysyl-D-alanyl- D-alanine in the cytosol. UDP-N-acetylmuramoyl-L-alanyl-D-glutamyl-meso-2,6-diaminoheptanedioate:D-alanyl-D-alanine ligase(ADP-forming) (EC 6.3.2.10, 6.3.2.15), no gene assigned.
- L-2-Amino-6-oxopimelate → H2O + H+ + tetrahydrodipicolinate in the cytosol. rxn03012 (EC 3.5.99.-), no gene assigned.
- H2O + Acetyl-CoA + tetrahydrodipicolinate ⇌ CoA + L-2-Acetamido-6-oxopimelate in the cytosol. Acetyl-CoA:L-2,3,4,5-tetrahydrodipicolinate N2-acetyltransferase (EC 2.3.1.89), encoded by 1590_._174_._peg_._1502.

Subsystem: Lysine biosynthesis